Reactions with no subsystem in an organism or community that the file does not name (part 3 of 79)
Subsystem of Universal-model-MNXref-balanced (pwendering/COMMIT), a genome-scale metabolic model of an organism or community that the file does not name. It holds 21233 reactions.

- S-adenosyl-L-methionine + 3dpdhb <-> H(+) + S-adenosyl-L-homocysteine + 3dpdhb me in the cytosol. MNXR97391_c, no gene assigned.
- S-adenosyl-L-methionine + 3-demethylubiquinol-8 <-> H(+) + S-adenosyl-L-homocysteine + ubiquinol-8 in the cytosol. MNXR97527_c, no gene assigned.
- S-adenosyl-L-methionine + demethylphylloquinone <-> H(+) + phylloquinone + S-adenosyl-L-homocysteine in the cytosol. MNXR97536_c, no gene assigned.
- vitamin K epoxide + 1,4-dithiothreitol <-> phylloquinone + H2O + oxidized dithiothreitol in the cytosol. MNXR108218_c, no gene assigned.
- phylloquinol + NAD(+) <-> H(+) + NADH + phylloquinone in the cytosol. MNXR108448_c, no gene assigned.
- omega-hydroxyphylloquinone + H2O + NADP(+) <-> H(+) + phylloquinone + O2 + NADPH in the cytosol. MNXR114046_c, no gene assigned.
- phylloquinone + H2O + oxidized dithiothreitol <-> 2,3-epoxyphylloquinone + 1,4-dithiothreitol in the cytosol. MNXR114904_c, no gene assigned.
- oxidized dithiothreitol + 3-hydroxy-2-methyl-3-phytyl-2,3-dihydro-1,4-naphthoquinone <-> 2,3-epoxyphylloquinone + 1,4-dithiothreitol in the cytosol. MNXR114905_c, no gene assigned.
- phylloquinone + AH2 + O2 <-> H2O + 2,3-epoxyphylloquinone + A in the cytosol. MNXR125890_c, no gene assigned.
- CO2 + phylloquinol + O2 + L-glutamate residue <-> H(+) + gamma-carboxy-L-glutamate residue + H2O + 2,3-epoxyphylloquinone in the cytosol. MNXR128281_c, no gene assigned.
- H(+) + NADH + A <-> AH2 + NAD(+) in the cytosol. MNXR125637_c, no gene assigned.
- AH2 + isoquinolin-1(2H)-one <-> H2O + A + isoquinoline in the cytosol. MNXR125641_c, no gene assigned.
- H(+) + L-alanine + A + hydrogenselenide <-> AH2 + L-selenocysteine in the cytosol. MNXR125644_c, no gene assigned.
- kynurenate + AH2 + O2 <-> 7,8-dihydro-7,8-dihydroxykynurenate + A in the cytosol. MNXR125662_c, no gene assigned.
- 7,8-dihydro-7,8-dihydroxykynurenate + NAD(+) <-> H(+) + NADH + 7,8-dihydroxykynurenate in the cytosol. MNXR108048_c, no gene assigned.
- H(+) + 5-(3-carboxy-3-oxoprop-1-en-1-yl)-4,6-dihydroxypyridine-2-carboxylate <-> 7,8-dihydroxykynurenate + O2 in the cytosol. MNXR108049_c, no gene assigned.
- 7,8-dihydro-7,8-dihydroxykynurenate + NAD(+) <-> H(+) + NADH + kynurenate + O2 in the cytosol. MNXR108171_c, no gene assigned.
- 7,8-dihydro-7,8-dihydroxykynurenate + NADP(+) <-> H(+) + kynurenate + O2 + NADPH in the cytosol. MNXR108172_c, no gene assigned.
- kynurenate + H2O <-> 4-(2-aminophenyl)-2,4-dioxobutanoate in the cytosol. MNXR108175_c, no gene assigned.
- 2-oxoglutarate + L-kynurenine <-> 4-(2-aminophenyl)-2,4-dioxobutanoate + L-glutamate in the cytosol. MNXR107248_c, no gene assigned.
- L-kynurenine + glyoxylate <-> glycine + 4-(2-aminophenyl)-2,4-dioxobutanoate in the cytosol. MNXR107249_c, no gene assigned.
- glycine + L-cysteine <-> H2O + L-cysteinylglycine in the cytosol. MNXR95828_c, no gene assigned.
- H2O + glutathione <-> L-cysteinylglycine + L-glutamate in the cytosol. MNXR100136_c, no gene assigned.
- L-alanine + glutathione <-> gamma-Glu-Ala(1-) + L-cysteinylglycine in the cytosol. MNXR100451_c, no gene assigned.
- H(+) + gamma-Glu-Ala(1-) + ADP + phosphate <-> ATP + L-alanine + L-glutamate in the cytosol. MNXR133287_c, no gene assigned.
- 8-amino-7-oxononanoate + CO2 + holo-[acyl-carrier protein] <-> Pimelyl-[acyl-carrier protein] + L-alanine in the cytosol. MNXR95855_c, no gene assigned.
- Pimelyl-[acyl-carrier protein] methyl ester + H2O <-> Pimelyl-[acyl-carrier protein] + methanol in the cytosol. MNXR103041_c, no gene assigned.
- Egme + H2O <-> H(+) + methanol + Ecgon in the cytosol. MNXR97907_c, no gene assigned.
- methanol + coenzyme M <-> H2O + methyl-coenzyme M in the cytosol. MNXR101420_c, no gene assigned.
- NH4(+) + methyl-coenzyme M <-> methylamine + coenzyme M in the cytosol. MNXR101654_c, no gene assigned.
- H(+) + pyruvate + methylamine + NADPH <-> H2O + N-methyl-L-alanine + NADP(+) in the cytosol. MNXR107068_c, no gene assigned.
- H(+) + 5-fluorouracil + NADPH <-> NADP(+) + 5,6-Dihydro-5-fluorouracil in the cytosol. MNXR95070_c, no gene assigned.
- (R)-3-Hydroxybutyryl-CoA + NADP(+) <-> H(+) + acetoacetyl-CoA + NADPH in the cytosol. MNXR95135_c, no gene assigned.
- NADH + acetoacetyl-CoA + FADH2 <-> H2O + butanoyl-CoA + FAD + NAD(+) in the cytosol. MNXR99260_c, no gene assigned.
- H(+) + butanoyl-CoA + FAD <-> (2E)-butenoyl-CoA + FADH2 in the cytosol. MNXR95302_c, no gene assigned.
- (R)-3-Hydroxybutyryl-CoA <-> H2O + (2E)-butenoyl-CoA in the cytosol. MNXR94890_c, no gene assigned.
- H(+) + NADH + (2E)-butenoyl-CoA <-> butanoyl-CoA + NAD(+) in the cytosol. MNXR95305_c, no gene assigned.
- Butyrate (n-C4:0) + acetyl-CoA <-> butanoyl-CoA + acetate in the cytosol. MNXR96217_c, no gene assigned.
- butanal + CoA + NAD(+) <-> H(+) + NADH + butanoyl-CoA in the cytosol. MNXR96320_c, no gene assigned.
- CoA + O-butanoyl-(R)-carnitine <-> (R)-carnitine + butanoyl-CoA in the cytosol. MNXR96414_c, no gene assigned.
- CoA + Adipoyl carnitine; 5-Carboxypentanoyl carnitine <-> Adipoyl-CoA; 5-Carboxypentanoyl-CoA + (R)-carnitine in the cytosol. MNXR95475_c, no gene assigned.
- diphosphate + AMP + Adipoyl-CoA; 5-Carboxypentanoyl-CoA <-> CoA + Adipic acid; hexane-1,6-dioic acid + ATP in the cytosol. MNXR95473_c, no gene assigned.
- Adipoyl-CoA; 5-Carboxypentanoyl-CoA + H2O <-> H(+) + CoA + Adipic acid; hexane-1,6-dioic acid in the cytosol. MNXR95476_c, no gene assigned.
- CoA + Adrncrn <-> (R)-carnitine + Adrncoa in the cytosol. MNXR95486_c, no gene assigned.
- CoA + Arachcrn <-> (R)-carnitine + arachidyl coenzyme A in the cytosol. MNXR95915_c, no gene assigned.
- CO2 + (R)-carnitine + succinate <-> 2-oxoglutarate + O2 + 4-(trimethylamino)butanoate in the cytosol. MNXR96215_c, no gene assigned.
- 2-acetamido-5-oxopentanoate + L-glutamate <-> 2-oxoglutarate + N(2)-acetyl-L-ornithine in the cytosol. MNXR95388_c, no gene assigned.
- N-acetyl-LL-2,6-diaminopimelate + 2-oxoglutarate <-> L-2-acetamido-6-oxopimelate + L-glutamate in the cytosol. MNXR95434_c, no gene assigned.
- CoA + L-2-acetamido-6-oxopimelate <-> H2O + acetyl-CoA + (S)-2,3,4,5-tetrahydrodipicolinate in the cytosol. MNXR95864_c, no gene assigned.
- CoA + ethanol + 2 NAD(+) <-> 2 H(+) + 2 NADH + acetyl-CoA in the cytosol. MNXR95226_c, no gene assigned.
- H(+) + CoA + N-acetyl-D-glucosamine 6-phosphate <-> acetyl-CoA + D-glucosamine 6-phosphate in the cytosol. MNXR95248_c, no gene assigned.
- CoA + citrate + ATP <-> acetyl-CoA + oxaloacetate + ADP + phosphate in the cytosol. MNXR95268_c, no gene assigned.
- H(+) + CoA + acetate <-> H2O + acetyl-CoA in the cytosol. MNXR95363_c, no gene assigned.
- diphosphate + AMP + acetyl-CoA <-> CoA + acetate + ATP in the cytosol. MNXR95413_c, no gene assigned.
- 4-aminobutanoate + acetate <-> H2O + 4-acetamidobutanoate in the cytosol. MNXR95134_c, no gene assigned.
- 4-acetamidobutanal + H2O + NAD(+) <-> 2 H(+) + NADH + 4-acetamidobutanoate in the cytosol. MNXR101805_c, no gene assigned.
- a 6-(alpha-D-glucosaminyl)-1-phosphatidyl-1D-myo-inositol + acetate <-> H2O + a 6-(N-acetyl-alpha-D-glucosaminyl)-1-phosphatidyl-1D-myo-inositol in the cytosol. MNXR95258_c, no gene assigned.
- H(+) + UDP + a 6-(N-acetyl-alpha-D-glucosaminyl)-1-phosphatidyl-1D-myo-inositol <-> UDP-N-acetyl-alpha-D-glucosamine + a 1,2-diacyl-sn-glycero-3-phospho-(1D-myo-inositol) in the cytosol. MNXR102821_c, no gene assigned.
- H(+) + UDP + Gncore2 <-> UDP-N-acetyl-alpha-D-glucosamine + Core2 in the cytosol. MNXR95131_c, no gene assigned.
- N-acetyl-alpha-D-glucosaminyl-1-diphospho-di-trans,octa-cis-undecaprenol + UMP <-> all-trans-undecaprenyl phosphate + UDP-N-acetyl-alpha-D-glucosamine in the cytosol. MNXR95251_c, no gene assigned.
- Core oligosaccharide lipid A diphosphate + all-trans-undecaprenyl phosphate <-> core oligosaccharide lipid A + all-trans-undecaprenyl diphosphate in the cytosol. MNXR96842_c, no gene assigned.
- H(+) + core oligosaccharide lipid A + ADP <-> glucosyl-glucosyl-galactosyl-glucosyl-inner core oligosaccharide lipid A + ADP-L-glycero-beta-D-manno-heptose in the cytosol. MNXR100607_c, no gene assigned.
- H(+) + UDP + glucosyl-glucosyl-galactosyl-glucosyl-inner core oligosaccharide lipid A <-> glucosyl-galactosyl-glucosyl-inner core oligosaccharide lipid A + UDP-D-glucose in the cytosol. MNXR143139_c, no gene assigned.
- H(+) + UDP + glucosyl-galactosyl-glucosyl-inner core oligosaccharide lipid A <-> galactosyl-glucosyl-inner core oligosaccharide lipid A + UDP-D-glucose in the cytosol. MNXR143138_c, no gene assigned.
- H(+) + UDP + galactosyl-glucosyl-inner core oligosaccharide lipid A <-> glucosyl-inner core oligosaccharide lipid A + UDP-D-glucose in the cytosol. MNXR143120_c, no gene assigned.
- H(+) + UDP + glucosyl-inner core oligosaccharide lipid A <-> inner core oligosaccharide lipid A (E coli) + UDP-D-glucose in the cytosol. MNXR143137_c, no gene assigned.
- H(+) + dTDP + inner core oligosaccharide lipid A (E coli) <-> kdo-phospho-heptosyl-phospho-heptosyl-heptosyl-kdo2-lipidA + dTDP-beta-L-rhamnose in the cytosol. MNXR104025_c, no gene assigned.
- H(+) + CMP + kdo-phospho-heptosyl-phospho-heptosyl-heptosyl-kdo2-lipidA <-> CMP-3-deoxy-beta-D-manno-octulosonate + phospho-heptosyl-phospho-heptosyl-heptosyl-kdo2-lipidA in the cytosol. MNXR101686_c, no gene assigned.
- diphosphate + CMP-3-deoxy-beta-D-manno-octulosonate <-> 3-deoxy-alpha-D-manno-oct-2-ulosonate + CTP in the cytosol. MNXR100932_c, no gene assigned.
- pyruvate + D-arabinose <-> 3-deoxy-alpha-D-manno-oct-2-ulosonate in the cytosol. MNXR115596_c, no gene assigned.
- alpha-D-Kdo-(2->4)-alpha-D-Kdo-(2->6)-lipid A + H2O <-> KDO-lipid A + 3-deoxy-alpha-D-manno-oct-2-ulosonate in the cytosol. MNXR117223_c, no gene assigned.
- 3,8-dideoxy-8-oxo-alpha-D-manno-octulosonate + H2O2 <-> 3-deoxy-alpha-D-manno-oct-2-ulosonate + O2 in the cytosol. MNXR120347_c, no gene assigned.
- H2O + 3-deoxy-alpha-D-manno-2-octulosonate-8-phosphate <-> 3-deoxy-alpha-D-manno-oct-2-ulosonate + phosphate in the cytosol. MNXR141191_c, no gene assigned.
- diphosphate + CMP-N-acetyl-beta-neuraminate <-> N-acetylneuraminate + CTP in the cytosol. MNXR95295_c, no gene assigned.
- Acnamp + H2O <-> N-acetylneuraminate + phosphate in the cytosol. MNXR95290_c, no gene assigned.
- N-acetylneuraminate + phosphate <-> H2O + N-acetyl-D-mannosamine + phosphoenolpyruvate in the cytosol. MNXR95297_c, no gene assigned.
- N-acetyl-D-glucosamine <-> N-acetyl-D-mannosamine in the cytosol. MNXR95247_c, no gene assigned.
- H(+) + N-acetyl-D-mannosamine 6-phosphate(2-) + ADP <-> N-acetyl-D-mannosamine + ATP in the cytosol. MNXR95805_c, no gene assigned.
- H(+) + UDP + N-acetyl-D-mannosamine <-> H2O + UDP-N-acetyl-alpha-D-glucosamine in the cytosol. MNXR105025_c, no gene assigned.
- Ksi pre18 + UDP-N-acetyl-alpha-D-glucosamine <-> H(+) + Ksi pre19 + UDP in the cytosol. MNXR95506_c, no gene assigned.
- Ksi pre19 + 3'-phosphoadenylyl sulfate <-> H(+) + Ksi pre20 + adenosine 3',5'-bisphosphate in the cytosol. MNXR104208_c, no gene assigned.
- Ksi pre20 + UDP-alpha-D-galactose <-> H(+) + Ksi pre21 + UDP in the cytosol. MNXR99804_c, no gene assigned.
- Ksi pre21 + UDP-N-acetyl-alpha-D-glucosamine <-> H(+) + Ksi pre22 + UDP in the cytosol. MNXR95507_c, no gene assigned.
- Ksi pre22 + 3'-phosphoadenylyl sulfate <-> H(+) + Ksi pre23 + adenosine 3',5'-bisphosphate in the cytosol. MNXR104184_c, no gene assigned.
- Ksi pre23 + UDP-alpha-D-galactose <-> H(+) + Ksi pre24 + UDP in the cytosol. MNXR99805_c, no gene assigned.
- Ksi pre24 + UDP-N-acetyl-alpha-D-glucosamine <-> H(+) + Ksi pre25 + UDP in the cytosol. MNXR95508_c, no gene assigned.
- Ksi pre25 + 3'-phosphoadenylyl sulfate <-> H(+) + Ksi pre26 + adenosine 3',5'-bisphosphate in the cytosol. MNXR104185_c, no gene assigned.
- Ksi pre26 + UDP-alpha-D-galactose <-> H(+) + Ksi pre27 + UDP in the cytosol. MNXR99806_c, no gene assigned.
- Ksi pre27 + UDP-N-acetyl-alpha-D-glucosamine <-> H(+) + Ksi pre28 + UDP in the cytosol. MNXR95509_c, no gene assigned.
- Ksi pre28 + 3'-phosphoadenylyl sulfate <-> H(+) + Ksi pre29 + adenosine 3',5'-bisphosphate in the cytosol. MNXR104186_c, no gene assigned.
- Ksi pre29 + UDP-alpha-D-galactose <-> H(+) + Ksi pre30 + UDP in the cytosol. MNXR99807_c, no gene assigned.
- Ksi pre30 + UDP-N-acetyl-alpha-D-glucosamine <-> H(+) + Ksi pre31 + UDP in the cytosol. MNXR95510_c, no gene assigned.
- Ksi pre31 + 3'-phosphoadenylyl sulfate <-> H(+) + Ksi pre32 + adenosine 3',5'-bisphosphate in the cytosol. MNXR104187_c, no gene assigned.
- Ksi pre32 + UDP-alpha-D-galactose <-> H(+) + Ksi pre33 + UDP in the cytosol. MNXR99808_c, no gene assigned.
- Ksi pre33 + UDP-N-acetyl-alpha-D-glucosamine <-> H(+) + Ksi pre34 + UDP in the cytosol. MNXR95511_c, no gene assigned.
- Ksi pre34 + 3'-phosphoadenylyl sulfate <-> H(+) + Ksi pre35 + adenosine 3',5'-bisphosphate in the cytosol. MNXR104188_c, no gene assigned.
- Ksi pre35 + UDP-alpha-D-galactose <-> H(+) + Ksi pre36 + UDP in the cytosol. MNXR99809_c, no gene assigned.
- Ksi pre36 + 3'-phosphoadenylyl sulfate <-> H(+) + adenosine 3',5'-bisphosphate + Ksi in the cytosol. MNXR104189_c, no gene assigned.
- AMP + phosphate <-> H2O + adenosine 3',5'-bisphosphate in the cytosol. MNXR96321_c, no gene assigned.
- H(+) + adenosine 3',5'-bisphosphate + 3beta-sulfooxy-androst-5-en-17-one <-> 3beta-hydroxyandrost-5-en-17-one + 3'-phosphoadenylyl sulfate in the cytosol. MNXR97395_c, no gene assigned.
- H(+) + NADH + Andrstndn <-> 3beta-hydroxyandrost-5-en-17-one + NAD(+) in the cytosol. MNXR100727_c, no gene assigned.
- 2 H(+) + 2 17ahprgnlone + O2 + 2 NADPH <-> 2 H2O + 2 3beta-hydroxyandrost-5-en-17-one + 2 NADP(+) + 2 acetaldehyde in the cytosol. MNXR102254_c, no gene assigned.
- 17ahprgnlone + O2 + NADPH <-> H2O + acetate + 3beta-hydroxyandrost-5-en-17-one + NADP(+) in the cytosol. MNXR102255_c, no gene assigned.
- H(+) + acetate + choline <-> H2O + acetylcholine in the cytosol. MNXR95261_c, no gene assigned.
- CoA + acetylcholine <-> acetyl-CoA + choline in the cytosol. MNXR96666_c, no gene assigned.
- CoA + (R)-acetoin + NAD(+) <-> H(+) + NADH + acetyl-CoA + acetaldehyde in the cytosol. MNXR95420_c, no gene assigned.
- H(+) + CoA + trans-Homoaconitate <-> 2-oxoglutarate + acetyl-CoA in the cytosol. MNXR95653_c, no gene assigned.
- H(+) + NADH + 2-oxoglutarate <-> NAD(+) + (2S)-hydroxyglutarate in the cytosol. MNXR95630_c, no gene assigned.
- H(+) + NADH + 3-hydroxyphenylacetate + O2 <-> H2O + 3,4-dihydroxyphenylacetate + NAD(+) in the cytosol. MNXR94899_c, no gene assigned.
- 2 H(+) + H2O + FAD + 3,4-dihydroxyphenylacetate <-> FADH2 + 4-hydroxyphenyl acetate + O2 in the cytosol. MNXR95018_c, no gene assigned.
- NADH + 4-hydroxyphenyl acetate + O2 <-> H2O + 3,4-dihydroxyphenylacetate + NAD(+) in the cytosol. MNXR95019_c, no gene assigned.
- S-adenosyl-L-methionine + 3,4-dihydroxyphenylacetate <-> H(+) + S-adenosyl-L-homocysteine + homovanillate in the cytosol. MNXR108084_c, no gene assigned.
- homocysteine zwitterion + S-adenosyl-L-methionine <-> H(+) + S-adenosyl-L-homocysteine + L-methionine in the cytosol. MNXR100577_c, no gene assigned.
- Peplys + S-adenosyl-L-methionine <-> S-adenosyl-L-homocysteine + Nmelys in the cytosol. MNXR101259_c, no gene assigned.
- S-adenosyl-L-methionine + Nmelys <-> S-adenosyl-L-homocysteine + Ndmelys in the cytosol. MNXR101260_c, no gene assigned.
- S-adenosyl-L-methionine + Ndmelys <-> S-adenosyl-L-homocysteine + Ntmelys in the cytosol. MNXR101261_c, no gene assigned.
- S-adenosyl-L-methionine + malonyl-CoA <-> S-adenosyl-L-homocysteine + malonyl-CoA methyl ester in the cytosol. MNXR101337_c, no gene assigned.
- S-adenosyl-L-methionine + 2-methyl-6-phytyl-1,4-benzene-1,4-diol <-> H(+) + S-adenosyl-L-homocysteine + 2,3-dimethyl-6-phytylbenzene-1,4-diol in the cytosol. MNXR101716_c, no gene assigned.
- S-adenosyl-L-methionine + Mg-protoporphyrin IX <-> S-adenosyl-L-homocysteine + Mg-protoporphyrin IX 13-monomethyl ester in the cytosol. MNXR101728_c, no gene assigned.
- S-adenosyl-L-methionine + methoxy meroacid ACP <-> H(+) + S-adenosyl-L-homocysteine + cyclopropanated methoxy-meroacid ACP (1 cyclopropane ring) in the cytosol. MNXR101770_c, no gene assigned.
- S-adenosyl-L-methionine + methyl hydroxy methoxy meroacid ACP <-> H(+) + S-adenosyl-L-homocysteine + cyclopropanated methyl hydroxy methoxy meroacid ACP (1 cyclopropane ring) in the cytosol. MNXR101772_c, no gene assigned.
- S-adenosyl-L-methionine + methyl hydroxy keto meroacid ACP (1 cyclopropane ring) <-> H(+) + S-adenosyl-L-homocysteine + cyclopropanated methyl hydroxy keto meroacid ACP (1 cyclopropane ring) in the cytosol. MNXR101773_c, no gene assigned.
- S-adenosyl-L-methionine + H2O + methoxy meroacid ACP <-> H(+) + S-adenosyl-L-homocysteine + methyl hydroxy methoxy meroacid ACP in the cytosol. MNXR101774_c, no gene assigned.
- S-adenosyl-L-methionine + cyclopropanated alpha meroacid ACP (1 cyclopropane ring) <-> H(+) + S-adenosyl-L-homocysteine + cyclopropanated alpha meroacid ACP (2 cyclopropane rings) in the cytosol. MNXR101776_c, no gene assigned.
- S-adenosyl-L-methionine + cyclopropanated methoxy-meroacid ACP (1 cyclopropane ring) <-> H(+) + S-adenosyl-L-homocysteine + cyclopropanated methoxy-meroacid ACP (2 cyclopropane rings) in the cytosol. MNXR101777_c, no gene assigned.
- S-adenosyl-L-methionine + cyclopropanated keto-meroacid ACP (1 cyclopropane ring) <-> H(+) + S-adenosyl-L-homocysteine + cyclopropanated keto-meroacid ACP (2 cyclopropane rings) in the cytosol. MNXR101778_c, no gene assigned.
- S-adenosyl-L-methionine + nicotinamide <-> S-adenosyl-L-homocysteine + 1-methylnicotinamide in the cytosol. MNXR101981_c, no gene assigned.
- S-adenosyl-L-methionine + 3-(all-trans-octaprenyl)benzene-1,2-diol <-> H(+) + 2-methoxy-6-(all-trans-octaprenyl)phenol + S-adenosyl-L-homocysteine in the cytosol. MNXR102170_c, no gene assigned.
- H(+) + 2-methoxy-6-(all-trans-octaprenyl)phenol + O2 + NADPH <-> H2O + NADP(+) + 2-methoxy-6-all-trans-octaprenyl-1,4-benzoquinol in the cytosol. MNXR115029_c, no gene assigned.
- H(+) + NADPH + (2E)-octenoyl-CoA <-> octanoyl-CoA + NADP(+) in the cytosol. MNXR95371_c, no gene assigned.
- H(+) + FAD + octanoyl-CoA <-> FADH2 + (2E)-octenoyl-CoA in the cytosol. MNXR95304_c, no gene assigned.
- H(+) + NADH + (2E)-octenoyl-CoA <-> octanoyl-CoA + NAD(+) in the cytosol. MNXR95310_c, no gene assigned.
- CoA + O-octanoylcarnitine <-> (R)-carnitine + octanoyl-CoA in the cytosol. MNXR96425_c, no gene assigned.
- Decanedioyl-CoA + (R)-carnitine <-> CoA + Sebacoyl carnitine; decanedioyl carnitin in the cytosol. MNXR96375_c, no gene assigned.
- CoA + 3-hydroxydecanoylcarnitine <-> (R)-carnitine + (3S)-hydroxydecanoyl-CoA in the cytosol. MNXR96376_c, no gene assigned.
- CoA + 3-hydroxydodecanoylcarnitine <-> (R)-carnitine + (3S)-hydroxydodecanoyl-CoA in the cytosol. MNXR96379_c, no gene assigned.
- CoA + 3-hydroxytetradecanoylcarnitine <-> (R)-carnitine + (3S)-hydroxytetradecanoyl-CoA in the cytosol. MNXR96382_c, no gene assigned.
- CoA + Pmtcrn <-> (R)-carnitine + hexadecanoyl-CoA in the cytosol. MNXR96384_c, no gene assigned.
- CoA + Hdcecrn <-> (R)-carnitine + Hexadecenoyl-CoA (n-C16:1CoA) in the cytosol. MNXR96387_c, no gene assigned.
- CoA + Hdd2crn <-> (R)-carnitine + (2E)-hexadecenoyl-CoA in the cytosol. MNXR96388_c, no gene assigned.
- CoA + 3-hydroxyhexadecanoylcarnitine <-> 3-hydroxyhexadecanoylcoa + (R)-carnitine in the cytosol. MNXR96392_c, no gene assigned.
- 3-hydroxyhexadecanoylcoa + NAD(+) <-> H(+) + NADH + 3-oxohexadecanoyl-CoA in the cytosol. MNXR105371_c, no gene assigned.
- H(+) + NADH + 3-oxohexadecanoyl-CoA <-> NAD(+) + (3S)-hydroxyhexadecanoyl-CoA in the cytosol. MNXR100548_c, no gene assigned.
- H2O + (2E)-hexadecenoyl-CoA <-> (3S)-hydroxyhexadecanoyl-CoA in the cytosol. MNXR97892_c, no gene assigned.
- H(+) + NADH + 3-oxopropanoate <-> NAD(+) + 3-hydroxypropanoate in the cytosol. MNXR94902_c, no gene assigned.
- 3-hydroxypropanoyl-CoA + H2O <-> H(+) + CoA + 3-hydroxypropanoate in the cytosol. MNXR94900_c, no gene assigned.
- H(+) + 3-oxopropanoate + NADPH <-> NADP(+) + 3-hydroxypropanoate in the cytosol. MNXR101737_c, no gene assigned.
- Decanoyl-CoA (n-C10:0CoA) + NADP(+) <-> H(+) + (2E)-decenoyl-CoA + NADPH in the cytosol. MNXR95372_c, no gene assigned.
- Decanoyl-CoA (n-C10:0CoA) + O2 <-> H2O2 + (2E)-decenoyl-CoA in the cytosol. MNXR95364_c, no gene assigned.
- H2O + (2E)-decenoyl-CoA <-> (3S)-hydroxydecanoyl-CoA in the cytosol. MNXR97889_c, no gene assigned.
- H(+) + NADH + 3-oxodecanoyl-CoA <-> (3S)-hydroxydecanoyl-CoA + NAD(+) in the cytosol. MNXR100545_c, no gene assigned.
- H(+) + NADH + 3-(3-hydroxyphenyl)propanoate + O2 <-> H2O + NAD(+) + 3-(2,3-dihydroxyphenyl)propanoate in the cytosol. MNXR94903_c, no gene assigned.
- 3-(cis-5,6-dihydroxycyclohexa-1,3-dienyl)propanoate + NAD(+) <-> H(+) + NADH + 3-(2,3-dihydroxyphenyl)propanoate in the cytosol. MNXR97434_c, no gene assigned.
- H(+) + (2E,4Z)-2-hydroxy-6-oxononadienedioate <-> O2 + 3-(2,3-dihydroxyphenyl)propanoate in the cytosol. MNXR100695_c, no gene assigned.
- H(+) + NADH + 3-(2-hydroxyphenyl)propanoate + O2 <-> H2O + NAD(+) + 3-(2,3-dihydroxyphenyl)propanoate in the cytosol. MNXR108125_c, no gene assigned.
- cis-3-(2-carboxyethyl)-3,5-cyclohexadiene-1,2-diol + NAD(+) <-> H(+) + NADH + 3-(2,3-dihydroxyphenyl)propanoate in the cytosol. MNXR110534_c, no gene assigned.
- H(+) + NADH + m-tolualdehyde <-> 3-methylbenzyl alcohol + NAD(+) in the cytosol. MNXR94914_c, no gene assigned.
- H(+) + NADH + m-xylene + O2 <-> H2O + 3-methylbenzyl alcohol + NAD(+) in the cytosol. MNXR101768_c, no gene assigned.
- H(+) + m-tolualdehyde + NADPH <-> 3-methylbenzyl alcohol + NADP(+) in the cytosol. MNXR130046_c, no gene assigned.
- H(+) + NADPH + (2E)-tetradecenoyl-CoA <-> tetradecanoyl-CoA + NADP(+) in the cytosol. MNXR95374_c, no gene assigned.
- H(+) + tetradecanoyl-CoA + FAD <-> FADH2 + (2E)-tetradecenoyl-CoA in the cytosol. MNXR95300_c, no gene assigned.
- H(+) + NADH + (2E)-tetradecenoyl-CoA <-> tetradecanoyl-CoA + NAD(+) in the cytosol. MNXR95315_c, no gene assigned.
- tetradecanoyl-CoA + O2 <-> H2O2 + (2E)-tetradecenoyl-CoA in the cytosol. MNXR95366_c, no gene assigned.
- Tetradecenoyl-CoA (n-C14:1CoA) <-> (2E)-tetradecenoyl-CoA in the cytosol. MNXR96940_c, no gene assigned.
- H2O + (2E)-tetradecenoyl-CoA <-> (3S)-hydroxytetradecanoyl-CoA in the cytosol. MNXR97891_c, no gene assigned.
- H(+) + NADH + 3-oxotetradecanoyl-CoA <-> (3S)-hydroxytetradecanoyl-CoA + NAD(+) in the cytosol. MNXR100547_c, no gene assigned.
- Tetradecenoyl-CoA;(2E)-Tetradecenoyl-CoA + H2O <-> (3S)-hydroxytetradecanoyl-CoA in the cytosol. MNXR105373_c, no gene assigned.
- 2 H(+) + NADH + m-toluic acid <-> H2O + m-tolualdehyde + NAD(+) in the cytosol. MNXR94915_c, no gene assigned.
- 2 H(+) + m-toluic acid + NADPH <-> H2O + m-tolualdehyde + NADP(+) in the cytosol. MNXR109746_c, no gene assigned.
- H(+) + (2E)-hexadecenoyl-CoA + NADPH <-> NADP(+) + hexadecanoyl-CoA in the cytosol. MNXR95375_c, no gene assigned.
- H(+) + diacetyl + NADPH <-> NADP(+) + (R)-acetoin in the cytosol. MNXR95421_c, no gene assigned.
- H(+) + hydroxyacetone + O2 + NADPH <-> 2 H2O + 2-oxopropanal + NADP(+) in the cytosol. MNXR95422_c, no gene assigned.
- H(+) + NADH + 2-oxopropanal <-> (S)-lactaldehyde + NAD(+) in the cytosol. MNXR95715_c, no gene assigned.
- (S)-propane-1,2-diol + NAD(+) <-> H(+) + NADH + (S)-lactaldehyde in the cytosol. MNXR95714_c, no gene assigned.
- L-fuculose 1-phosphate <-> (S)-lactaldehyde + dihydroxyacetone phosphate in the cytosol. MNXR99470_c, no gene assigned.
- H(+) + 2-oxopropanal + NADPH <-> (S)-lactaldehyde + NADP(+) in the cytosol. MNXR101010_c, no gene assigned.
- 2 H(+) + NADH + (S)-lactate <-> H2O + (S)-lactaldehyde + NAD(+) in the cytosol. MNXR101018_c, no gene assigned.
- L-rhamnulose 1-phosphate <-> (S)-lactaldehyde + dihydroxyacetone phosphate in the cytosol. MNXR104043_c, no gene assigned.
- propane-1,2-diol + NAD(+) <-> H(+) + NADH + (S)-lactaldehyde in the cytosol. MNXR107413_c, no gene assigned.
- propane-1,2-diol + NADP(+) <-> H(+) + (S)-lactaldehyde + NADPH in the cytosol. MNXR107414_c, no gene assigned.
- 2-dehydro-3-deoxy-L-rhamnonate <-> pyruvate + (S)-lactaldehyde in the cytosol. MNXR107415_c, no gene assigned.
- (S)-propane-1,2-diol + NADP(+) <-> H(+) + (S)-lactaldehyde + NADPH in the cytosol. MNXR116013_c, no gene assigned.
- 2 H(+) + (S)-lactate + NADPH <-> H2O + (S)-lactaldehyde + NADP(+) in the cytosol. MNXR117389_c, no gene assigned.
- CoA + (S)-lactaldehyde + NAD(+) <-> H(+) + NADH + (S)-lactoyl-CoA in the cytosol. MNXR119573_c, no gene assigned.
- (S)-lactate + propanoyl-CoA <-> propanoate + (S)-lactoyl-CoA in the cytosol. MNXR116159_c, no gene assigned.
- CoA + ATP + propanoate <-> ADP + propanoyl-CoA + phosphate in the cytosol. MNXR106752_c, no gene assigned.
- CoA + Propionate (n-C3:0) + ATP <-> ADP + propanoyl-CoA + phosphate in the cytosol. MNXR95221_c, no gene assigned.
- diphosphate + AMP + propanoyl-CoA <-> CoA + Propionate (n-C3:0) + ATP in the cytosol. MNXR95222_c, no gene assigned.
- 2 H(+) + NADH + Propionate (n-C3:0) <-> H2O + NAD(+) + 1-propanal in the cytosol. MNXR95751_c, no gene assigned.
- H2O + 1-propanal <-> (R)-propane-1,2-diol in the cytosol. MNXR94682_c, no gene assigned.
- H(+) + NADH + (R)-lactaldehyde <-> NAD(+) + (R)-propane-1,2-diol in the cytosol. MNXR95713_c, no gene assigned.
- H(+) + NADH + 3-carboxy-2-oxobutanoate <-> (2R,3S)-3-methylmalate + NAD(+) in the cytosol. MNXR94921_c, no gene assigned.
- (2R,3S)-3-methylmalate <-> H2O + 2-methylmaleate in the cytosol. MNXR96730_c, no gene assigned.
- citramalate(2-) <-> H2O + 2-methylmaleate in the cytosol. MNXR96729_c, no gene assigned.
- (R)-citramalate <-> H2O + 2-methylmaleate in the cytosol. MNXR108509_c, no gene assigned.
- D-threo-3-methylmalic acid <-> H2O + 2-methylmaleate in the cytosol. MNXR108510_c, no gene assigned.
- (2E)-2-methyl-4,6-dioxohept-2-enedioate + H2O <-> H(+) + pyruvate + 2-methylmaleate in the cytosol. MNXR120524_c, no gene assigned.
- (2E)-3-methyl-4,6-dioxohept-2-enedioate + H2O <-> H(+) + pyruvate + 2-methylmaleate in the cytosol. MNXR120526_c, no gene assigned.
- beta-alanine + pyruvate <-> 3-oxopropanoate + L-alanine in the cytosol. MNXR95865_c, no gene assigned.
- beta-alanine + 2-oxoglutarate <-> 3-oxopropanoate + L-glutamate in the cytosol. MNXR95862_c, no gene assigned.
- 6-phospho-5-dehydro-2-deoxy-D-gluconate <-> 3-oxopropanoate + dihydroxyacetone phosphate in the cytosol. MNXR97072_c, no gene assigned.
- 2 H(+) + 3-oxopropanoate + ADP + dihydroxyacetone phosphate <-> ATP + scyllo-inosose in the cytosol. MNXR100843_c, no gene assigned.
- myo-inositol + NADP(+) <-> H(+) + NADPH + scyllo-inosose in the cytosol. MNXR100838_c, no gene assigned.
- myo-inositol + NAD(+) <-> H(+) + NADH + scyllo-inosose in the cytosol. MNXR100842_c, no gene assigned.
- 1-amino-1-deoxy-scyllo-inositol + 2-oxoglutaramate <-> L-glutamine + scyllo-inosose in the cytosol. MNXR107721_c, no gene assigned.
- 10 H(+) + 4 ADP + adenosylcob(III)yrate + 4 L-glutamate + 4 phosphate <-> 4 H2O + 4 ATP + 4 L-glutamine + Adenosyl cobyrinate diamide in the cytosol. MNXR95441_c, no gene assigned.
- H(+) + diphosphate + AMP + L-asparagine + L-glutamate <-> H2O + ATP + L-glutamine + L-aspartate in the cytosol. MNXR96059_c, no gene assigned.
- 2 H(+) + carbamoyl phosphate + 2 ADP + L-glutamate + phosphate <-> H2O + 2 ATP + L-glutamine + hydrogencarbonate in the cytosol. MNXR96485_c, no gene assigned.
- UTP + H2O + ATP + L-glutamine <-> 2 H(+) + CTP + ADP + L-glutamate + phosphate in the cytosol. MNXR96945_c, no gene assigned.
- diphosphate + CDP-choline <-> H(+) + phosphocholine + CTP in the cytosol. MNXR96686_c, no gene assigned.
- H2O + phosphocholine <-> phosphate + choline in the cytosol. MNXR96685_c, no gene assigned.
- H(+) + NADH + betaine aldehyde <-> NAD(+) + choline in the cytosol. MNXR96697_c, no gene assigned.
- 2-hydroxy-5-carboxymethylmuconate semialdehyde + H2O + NAD(+) <-> 2 H(+) + NADH + (2E,4Z)-5-hydroxypenta-2,4-diene-1,2,5-tricarboxylate in the cytosol. MNXR94997_c, no gene assigned.
- 2-hydroxy-5-carboxymethylmuconate semialdehyde + H2O + NADP(+) <-> 2 H(+) + (2E,4Z)-5-hydroxypenta-2,4-diene-1,2,5-tricarboxylate + NADPH in the cytosol. MNXR108878_c, no gene assigned.
- (2E,4Z)-5-hydroxypenta-2,4-diene-1,2,5-tricarboxylate <-> (3E,5R)-5-carboxy-2-oxohept-3-enedioate in the cytosol. MNXR115626_c, no gene assigned.
- CO2 + (2Z,4Z)-2-hydroxyhepta-2,4-diene-1,7-dioate <-> H(+) + (3E,5R)-5-carboxy-2-oxohept-3-enedioate in the cytosol. MNXR115744_c, no gene assigned.
- CO2 + (4Z)-2-oxohept-4-enedioate <-> H(+) + (3E,5R)-5-carboxy-2-oxohept-3-enedioate in the cytosol. MNXR125772_c, no gene assigned.
- CO2 + cis-2-oxohept-3-enedioic acid <-> H(+) + (3E,5R)-5-carboxy-2-oxohept-3-enedioate in the cytosol. MNXR143760_c, no gene assigned.
- 2 H(+) + NADH + (3-nitro-4-oxidophenyl)acetate <-> H2O + NAD(+) + 4-hydroxy-3-nitrophenylacetaldehyde in the cytosol. MNXR95002_c, no gene assigned.
- 2 H(+) + NADH + erythro-4-hydroxy-L-glutamate <-> H2O + L-4-hydroxyglutamate semialdehyde + NAD(+) in the cytosol. MNXR95015_c, no gene assigned.
- H(+) + (3R,5S)-1-pyrroline-3-hydroxy-5-carboxylate + H2O <-> L-4-hydroxyglutamate semialdehyde in the cytosol. MNXR102617_c, no gene assigned.
- 2 H(+) + NADH + 4-hydroxy-L-glutamate(1-) <-> H2O + L-4-hydroxyglutamate semialdehyde + NAD(+) in the cytosol. MNXR134504_c, no gene assigned.
- H(+) + NADH + p-tolualdehyde <-> 4-methylbenzyl alcohol + NAD(+) in the cytosol. MNXR95030_c, no gene assigned.
- H(+) + NADH + p-xylene + O2 <-> H2O + 4-methylbenzyl alcohol + NAD(+) in the cytosol. MNXR103354_c, no gene assigned.
- H(+) + p-tolualdehyde + NADPH <-> 4-methylbenzyl alcohol + NADP(+) in the cytosol. MNXR130059_c, no gene assigned.
- hydroxyacetone + H2O + NADP(+) <-> H(+) + acetone + O2 + NADPH in the cytosol. MNXR95423_c, no gene assigned.
- H(+) + acetone + NADPH <-> propan-2-ol + NADP(+) in the cytosol. MNXR95712_c, no gene assigned.
- H(+) + NADH + O2 + propane <-> H2O + propan-2-ol + NAD(+) in the cytosol. MNXR114022_c, no gene assigned.
- H(+) + NADH + acetone <-> propan-2-ol + NAD(+) in the cytosol. MNXR114023_c, no gene assigned.
- propane-1,2-diol + H2O + NADP(+) <-> H(+) + propan-2-ol + O2 + NADPH in the cytosol. MNXR121040_c, no gene assigned.
- 2 H(+) + NADH + p-toluate <-> H2O + p-tolualdehyde + NAD(+) in the cytosol. MNXR95031_c, no gene assigned.
- 2 H(+) + p-toluate + NADPH <-> H2O + p-tolualdehyde + NADP(+) in the cytosol. MNXR109459_c, no gene assigned.
- CO2 + p-tolualdehyde <-> H(+) + 4-Methylbenzoylformic acid in the cytosol. MNXR133000_c, no gene assigned.
- 2-acetamido-5-oxopentanoate + NADP(+) + phosphate <-> H(+) + N-acetyl-L-gamma-glutamyl phosphate(3-) + NADPH in the cytosol. MNXR95530_c, no gene assigned.
- N-acetyl-L-gamma-glutamyl phosphate(3-) + ADP <-> ATP + N-acetyl-L-glutamate(2-) in the cytosol. MNXR95256_c, no gene assigned.
- N-acetyl-L-glutamate(2-) + L-ornithine <-> N(2)-acetyl-L-ornithine + L-glutamate in the cytosol. MNXR102221_c, no gene assigned.
- acetate + L-ornithine <-> H2O + N(2)-acetyl-L-ornithine in the cytosol. MNXR95377_c, no gene assigned.
- carbamoyl phosphate + N(2)-acetyl-L-ornithine <-> H(+) + N(2)-acetyl-L-citrulline + phosphate in the cytosol. MNXR110930_c, no gene assigned.
- L-citrulline + acetate <-> H2O + N(2)-acetyl-L-citrulline in the cytosol. MNXR112547_c, no gene assigned.
- 3-(imidazol-4-yl)-2-oxopropyl phosphate + L-glutamate <-> L-histidinol phosphate + 2-oxoglutarate in the cytosol. MNXR95852_c, no gene assigned.
- L-histidinol + phosphate <-> L-histidinol phosphate + H2O in the cytosol. MNXR100642_c, no gene assigned.
- NADH + CO2 + succinyl-CoA <-> CoA + 2-oxoglutarate + NAD(+) in the cytosol. MNXR95655_c, no gene assigned.
- CO2 + S-succinyldihydrolipoamide <-> H(+) + (R)-lipoamide + 2-oxoglutarate in the cytosol. MNXR95657_c, no gene assigned.
- CO2 + S(8)-(2-methylpropanoyl)dihydrolipoamide <-> H(+) + (R)-lipoamide + 3-methyl-2-oxobutanoate in the cytosol. MNXR94910_c, no gene assigned.
- CO2 + S(8)-(2-methylbutanoyl)dihydrolipoamide <-> H(+) + (R)-lipoamide + (S)-3-methyl-2-oxopentanoate in the cytosol. MNXR94911_c, no gene assigned.
- CO2 + S(8)-(3-methylbutanoyl)dihydrolipoamide <-> H(+) + (R)-lipoamide + 4-methyl-2-oxopentanoate in the cytosol. MNXR95029_c, no gene assigned.
- CO2 + S(8)-aminomethyldihydrolipoamide <-> H(+) + (R)-lipoamide + glycine in the cytosol. MNXR100065_c, no gene assigned.
- (R)-dihydrolipoamide + NAD(+) <-> H(+) + NADH + (R)-lipoamide in the cytosol. MNXR100066_c, no gene assigned.
- (R)-lipoamide + 2-Methyl-1-hydroxybutyl-ThPP <-> thiamine diphosphate + S(8)-(2-methylbutanoyl)dihydrolipoamide in the cytosol. MNXR101694_c, no gene assigned.
- (2S)-2-acetolactate + thiamine diphosphate <-> 2-(1-hydroxyethyl)thiamine diphosphate + pyruvate in the cytosol. MNXR95883_c, no gene assigned.
- 2-(1-hydroxyethyl)thiamine diphosphate <-> thiamine diphosphate + acetaldehyde in the cytosol. MNXR102421_c, no gene assigned.
- CO2 + 2-methyl-1-hydroxypropylthiamine diphosphate <-> H(+) + 3-methyl-2-oxobutanoate + thiamine diphosphate in the cytosol. MNXR101693_c, no gene assigned.
- CO2 + 2-methylpropanal <-> H(+) + 3-methyl-2-oxobutanoate in the cytosol. MNXR94922_c, no gene assigned.
- L-valine + 2-oxoglutarate <-> 3-methyl-2-oxobutanoate + L-glutamate in the cytosol. MNXR96230_c, no gene assigned.
- (2R)-2,3-dihydroxy-3-methylbutanoate <-> H2O + 3-methyl-2-oxobutanoate in the cytosol. MNXR97358_c, no gene assigned.
- H(+) + CoA + (2S)-2-isopropylmalate <-> H2O + acetyl-CoA + 3-methyl-2-oxobutanoate in the cytosol. MNXR100879_c, no gene assigned.
- Citmcoa L <-> acetyl-CoA + pyruvate in the cytosol. MNXR96733_c, no gene assigned.
- H(+) + CoA + citramalate(2-) <-> H2O + acetyl-CoA + pyruvate in the cytosol. MNXR96734_c, no gene assigned.
- acetyl-CoA + 4-hydroxybenzaldehyde <-> H2O + 4-coumaroyl-CoA in the cytosol. MNXR96826_c, no gene assigned.
- diphosphate + AMP + 4-coumaroyl-CoA <-> CoA + ATP + trans-4-coumarate in the cytosol. MNXR94998_c, no gene assigned.
- 2-hydroxy-3-(4-hydroxyphenyl)-propanoate <-> H2O + trans-4-coumarate in the cytosol. MNXR104661_c, no gene assigned.
- NH4(+) + trans-4-coumarate <-> L-tyrosine in the cytosol. MNXR106661_c, no gene assigned.
- H(+) + Ala-Tyr + ADP + phosphate <-> ATP + L-alanine + L-tyrosine in the cytosol. MNXR100979_c, no gene assigned.
- 5-guanidino-2-oxopentanoate + L-alanine <-> pyruvate + L-arginine in the cytosol. MNXR96038_c, no gene assigned.
- pyruvate + L-aspartate <-> L-alanine + oxaloacetate in the cytosol. MNXR96100_c, no gene assigned.
- CO2 + L-alanine <-> H(+) + L-aspartate in the cytosol. MNXR96078_c, no gene assigned.
- IMP + L-aspartate + GTP <-> 2 H(+) + GDP + N(6)-(1,2-dicarboxylatoethyl)-AMP(4-) + phosphate in the cytosol. MNXR95495_c, no gene assigned.
- AMP + fumarate <-> N(6)-(1,2-dicarboxylatoethyl)-AMP(4-) in the cytosol. MNXR95493_c, no gene assigned.
- L-asparagine + H2O <-> NH4(+) + L-aspartate in the cytosol. MNXR96056_c, no gene assigned.
- (5-hydroxyindol-3-yl)acetaldehyde + NH4(+) + H2O2 <-> H2O + serotonin + O2 in the cytosol. MNXR95082_c, no gene assigned.
- CO2 + serotonin <-> H(+) + 5htrp in the cytosol. MNXR95078_c, no gene assigned.
- 5htrp + O2 <-> 5hoxnfkyn in the cytosol. MNXR95083_c, no gene assigned.
- 5htrp + Thbpt4acam <-> O2 + (6R)-5,6,7,8-tetrahydrobiopterin + L-tryptophan in the cytosol. MNXR138886_c, no gene assigned.
- H(+) + NADH + 6,7-dihydrobiopterin <-> (6R)-5,6,7,8-tetrahydrobiopterin + NAD(+) in the cytosol. MNXR138238_c, no gene assigned.
- 6,7-dihydrobiopterin + (6S)-5-methyl-5,6,7,8-tetrahydrofolate <-> (6R)-5,10-methylenetetrahydrofolate + (6R)-5,6,7,8-tetrahydrobiopterin in the cytosol. MNXR138239_c, no gene assigned.
- (R)-dihydrolipoamide + NH4(+) + (6R)-5,10-methylenetetrahydrofolate <-> (6S)-5,6,7,8-tetrahydrofolate + S(8)-aminomethyldihydrolipoamide in the cytosol. MNXR100064_c, no gene assigned.
- (6S)-10-formyltetrahydrofolate + 5-amino-1-(5-phospho-D-ribosyl)imidazole-4-carboxamide <-> 5-formamido-1-(5-phospho-D-ribosyl)imidazole-4-carboxamide(2-) + (6S)-5,6,7,8-tetrahydrofolate in the cytosol. MNXR95639_c, no gene assigned.
- ATP + 5-amino-1-(5-phospho-D-ribosyl)imidazole-4-carboxamide + formate <-> 5-formamido-1-(5-phospho-D-ribosyl)imidazole-4-carboxamide(2-) + ADP + phosphate in the cytosol. MNXR95640_c, no gene assigned.
- IMP + H2O <-> 5-formamido-1-(5-phospho-D-ribosyl)imidazole-4-carboxamide(2-) in the cytosol. MNXR100783_c, no gene assigned.
- H(+) + (6S)-10-formyltetrahydrofolate + 5-amino-1-(5-phospho-D-ribosyl)imidazole-4-carboxamide <-> 5-formamido-1-(5-phospho-D-ribosyl)imidazole-4-carboxamide(2-) + MNXM725867 in the cytosol. MNXR144532_c, no gene assigned.
- 2 H(+) + NADH + 7,8-dihydrofolate <-> MNXM725867 + NAD(+) in the cytosol. MNXR144497_c, no gene assigned.
- 2 H(+) + 7,8-dihydrofolate + NADPH <-> NADP(+) + MNXM725867 in the cytosol. MNXR144499_c, no gene assigned.
- Dak2gpe hs + 2 H2O + NADP(+) <-> H(+) + O2 + NADPH + Ak2gpe hs in the cytosol. MNXR95533_c, no gene assigned.
- 1-alkenyl 2-acylglycerol 3-phosphoethanolamine plasmalogen + 2 H2O + NADP(+) <-> H(+) + 1-alkyl 2-acylglycerol 3-phosphoethanolamine + O2 + NADPH in the cytosol. MNXR95534_c, no gene assigned.
- O-alkylglycerone phosphate(2-) + NADP(+) <-> H(+) + 1-alkyldihydroxyacetone phosphate + NADPH in the cytosol. MNXR95540_c, no gene assigned.
- Acyl-dihydroxyacetone phosphate + AlkylR1oh <-> H(+) + 1-alkyldihydroxyacetone phosphate + a fatty acid in the cytosol. MNXR138030_c, no gene assigned.
- H(+) + CoA + a fatty acid <-> H2O + an acyl-CoA in the cytosol. MNXR106503_c, no gene assigned.
- CoA + 3-oxo-fatty acyl-CoA <-> acetyl-CoA + an acyl-CoA in the cytosol. MNXR100928_c, no gene assigned.
- 5,6,7,8-tetrahydrosarcinapterin + H2O + acetyl-CoA + 2 ferredoxin (oxidized) 2[4Fe-4S] <-> 2 H(+) + CoA + CO2 + 5-methyltetrahydrosarcinapterin + 2 ferredoxin (reduced) 2[4Fe-4S] in the cytosol. MNXR96831_c, no gene assigned.